One subsystem of Published model iAbaylyiV4, a genome-scale metabolic model of Acinetobacter baylyi ADP1: 2 reactions and 4 genes.
The model file names no subsystems; reactions are grouped by the subsystem or pathway that their identifiers have in BiGG, VMH, KEGG or MetaCyc, so a group may be only a fragment of its pathway.

1. alanine racemase
   l-alanine ⇌ d-alanine  (cytosol)
   Genes: alr [ACIAD2434] or alr [ACIAD0116]

2. d-alanine dehydrogenase
   d-alanine + fad + h2o ⇌ nh4+ + fadh2 + pyruvate  (cytosol)
   Genes: ACIAD_RS09195 [ACIAD1998] or ACIAD_RS04260 [ACIAD0922] or ACIAD_RS00535 [ACIAD0115]

Genes: ACIAD_RS09195, ACIAD_RS04260, ACIAD_RS00535, alr

Subsystem: L-alanine degradation I